Streptococcus_criceti_MAG_01_testmultiplegenomes (TheMEMOLab/SalmonMicrobialGenomeAtlas_SMGA): Tryptophan metabolism
Organism: Streptococcus criceti
9 reactions and 7 genes.

1. Acetyl Coenzyme A C-Acetyltransferase, EC 2.3.1.9
   2 Acetyl-CoA <=> Acetoacetyl-CoA + Coenzyme A  (cytosol)

2. anthranilate synthase, EC 4.1.3.27
   chorismate + L-glutamine => anthranilate + L-glutamate + proton + Pyruvate  (cytosol)
   Genes: Streptococcus_criceti_MAG_01__testmultiplegenomes.RAST.CDS.332 and Streptococcus_criceti_MAG_01__testmultiplegenomes.RAST.CDS.331

3. anthranilate phosphoribosyltransferase, EC 2.4.2.18
   anthranilate + 5-Phospho-alpha-D-ribose 1-diphosphate => Diphosphate + N-(5-Phospho-D-ribosyl)anthranilate  (cytosol)
   Genes: Streptococcus_criceti_MAG_01__testmultiplegenomes.RAST.CDS.333

4. phosphoribosylanthranilate isomerase, EC 5.3.1.24
   N-(5-Phospho-D-ribosyl)anthranilate <=> 1-(2-Carboxyphenylamino)-1-deoxy-D-ribulose 5-phosphate  (cytosol)
   Genes: Streptococcus_criceti_MAG_01__testmultiplegenomes.RAST.CDS.335

5. indole-3-glycerol-phosphate synthase, EC 4.1.1.48
   1-(2-Carboxyphenylamino)-1-deoxy-D-ribulose 5-phosphate + proton => C-(3-Indolyl)-glycerol 3-phosphate + Carbon dioxide + Water  (cytosol)
   Genes: Streptococcus_criceti_MAG_01__testmultiplegenomes.RAST.CDS.334

6. tryptophan synthase (indoleglycerol phosphate), EC 4.2.1.20
   C-(3-Indolyl)-glycerol 3-phosphate + L-serine => Glyceraldehyde 3-phosphate + Water + L-tryptophan  (cytosol)
   Genes: Streptococcus_criceti_MAG_01__testmultiplegenomes.RAST.CDS.2153 and Streptococcus_criceti_MAG_01__testmultiplegenomes.RAST.CDS.2152

7. (1S,2R)-1-C-(indol-3-yl)glycerol 3-phosphate
   C-(3-Indolyl)-glycerol 3-phosphate <=> Glyceraldehyde 3-phosphate + Indole  (cytosol)
   Genes: Streptococcus_criceti_MAG_01__testmultiplegenomes.RAST.CDS.2152 and Streptococcus_criceti_MAG_01__testmultiplegenomes.RAST.CDS.2153

8. tryptophan synthase (indole), EC 4.2.1.122, 4.2.1.20
   Indole + L-serine => Water + L-tryptophan  (cytosol)
   Genes: Streptococcus_criceti_MAG_01__testmultiplegenomes.RAST.CDS.2152 and Streptococcus_criceti_MAG_01__testmultiplegenomes.RAST.CDS.2153

9. anthranilate synthase 2, EC 4.1.3.27
   chorismate + Ammonium => anthranilate + Water + proton + Pyruvate  (cytosol)
   Genes: Streptococcus_criceti_MAG_01__testmultiplegenomes.RAST.CDS.331 and Streptococcus_criceti_MAG_01__testmultiplegenomes.RAST.CDS.332

Genes: Streptococcus_criceti_MAG_01__testmultiplegenomes.RAST.CDS.333, Streptococcus_criceti_MAG_01__testmultiplegenomes.RAST.CDS.332, Streptococcus_criceti_MAG_01__testmultiplegenomes.RAST.CDS.331, Streptococcus_criceti_MAG_01__testmultiplegenomes.RAST.CDS.334, Streptococcus_criceti_MAG_01__testmultiplegenomes.RAST.CDS.335, Streptococcus_criceti_MAG_01__testmultiplegenomes.RAST.CDS.2153, Streptococcus_criceti_MAG_01__testmultiplegenomes.RAST.CDS.2152